One subsystem of output_pathwaytools_sf301 (PaulineGHG/aucomana), a genome-scale metabolic model of an organism or community that the file does not name: 3 reactions and 4 genes.

reaction | equation | compartment | EC | gene rule | PMID
probable adenine deaminase (synthesis xanthine) | H+ + adenine + H2O -> ammonium + hypoxanthine | cytosol | - | SF3796 | -
hypoxanthine phosphoribosyltransferase | hypoxanthine + 5-phospho-α-D-ribose 1-diphosphate -> IMP + diphosphate | cytosol | - | (SF0286) or (SF0122) | -
adenine phosphoribosyltransferase | adenine + 5-phospho-α-D-ribose 1-diphosphate -> AMP + diphosphate | cytosol | - | SF0414 | -

Genes: SF3796, SF0414, SF0286, SF0122

Subsystem: adenine salvage